A KEGG organism pathway
Organism: Tolypothrix sp. PCC 7712 (Prokaryotes > Bacteria > Cyanobacteriota > Tolypothrix)
Genes are placed on KEGG's reference pathway by orthology. The organism may not use every step.

## Reaction sequence 1 (genes listed for only part of it)
(1) Glycine => L-Serine. 5,10-Methylenetetrahydrofolate + Glycine + H2O <=> Tetrahydrofolate + L-Serine (R00945, EC 2.1.2.1). Catalysed by glycine hydroxymethyltransferase: HGR01_07835.
(2) L-Serine => Hydroxypyruvate. L-Serine + Glyoxylate <=> Hydroxypyruvate + Glycine (R00588, EC 2.6.1.45). Catalysed by alanine-glyoxylate transaminase / serine-glyoxylate transaminase / serine-pyruvate transaminase: HGR01_13100.
(3) Hydroxypyruvate => D-Glycerate. Reaction R01388. No gene is listed for this step.
(4) D-Glycerate => 2-Phospho-D-glycerate. Reaction R08572. No gene is listed for this step.
(5) 2-Phospho-D-glycerate <=> Phosphoenolpyruvate. 2-Phospho-D-glycerate <=> Phosphoenolpyruvate + H2O (R00658, EC 4.2.1.11). Catalysed by enolase 1/2/3: eno (HGR01_02060).
(6) Phosphoenolpyruvate => Oxaloacetate. Orthophosphate + Oxaloacetate <=> H2O + Phosphoenolpyruvate + CO2 (R00345, EC 4.1.1.31). Catalysed by phosphoenolpyruvate carboxylase: ppc (HGR01_27635).
(7) Oxaloacetate => (S)-Malate. (S)-Malate + NAD+ <=> Oxaloacetate + NADH + H+ (R00342, EC 1.1.1.37). Catalysed by malate dehydrogenase: mdh (HGR01_34010).
(8) (S)-Malate => L-Malyl-CoA. Reaction R01256. No gene is listed for this step.
(9) L-Malyl-CoA => Glyoxylate. Reaction R00473. No gene is listed for this step.
(10) Glyoxylate => Glycine. Reaction R00588 (HGR01_13100), as in step 2 of reaction sequence 1.

## Reaction sequence 2 (genes listed for only part of it)
(1) 3-Phospho-D-glycerate => 3-Phosphonooxypyruvate. 3-Phospho-D-glycerate + NAD+ <=> 3-Phosphonooxypyruvate + NADH + H+ (R01513, EC 1.1.1.95). Catalysed by D-3-phosphoglycerate dehydrogenase / 2-oxoglutarate reductase: HGR01_11065.
(2) 3-Phosphonooxypyruvate => O-Phospho-L-serine. O-Phospho-L-serine + 2-Oxoglutarate <=> 3-Phosphonooxypyruvate + L-Glutamate (R04173, EC 2.6.1.52). Catalysed by phosphoserine aminotransferase: HGR01_33325.
(3) O-Phospho-L-serine => L-Serine. Reaction R00582. No gene is listed for this step.

## Reaction sequence 3 (genes listed for only part of it)
(1) Formaldehyde => Glycerone. Reaction R01440. No gene is listed for this step.
(2) Glycerone => Glycerone phosphate. Reaction R01011. No gene is listed for this step.
(3) Glycerone phosphate <=> D-Fructose 1,6-bisphosphate. D-Fructose 1,6-bisphosphate <=> Glycerone phosphate + D-Glyceraldehyde 3-phosphate (R01068, EC 4.1.2.13). Catalysed by fructose-bisphosphate aldolase, class II: fba (HGR01_21930); fructose-bisphosphate aldolase, class I: HGR01_13775.
(4) D-Fructose 1,6-bisphosphate => D-Fructose 6-phosphate. D-Fructose 1,6-bisphosphate + H2O <=> D-Fructose 6-phosphate + Orthophosphate (R00762, EC 3.1.3.11). Catalysed by fructose-1,6-bisphosphatase I: fbp (HGR01_34055); fructose-1,6-bisphosphatase II / sedoheptulose-1,7-bisphosphatase: glpX (HGR01_34100).

## Further reactions
Acetate <=> Acetyl phosphate. ATP + Acetate <=> ADP + Acetyl phosphate (R00315, EC 2.7.2.1). Catalysed by acetate kinase: HGR01_22540.
Acetate <=> Acetyl-CoA. ATP + Acetate + CoA <=> AMP + Diphosphate + Acetyl-CoA (R00235, EC 6.2.1.1). Catalysed by acetyl-CoA synthetase: acs (HGR01_08850).
5-Amino-6-(1-D-ribitylamino)uracil => 5-Amino-5-(4-hydroxybenzyl)-6-(D-ribitylimino)-5,6-dihydrouracil. 5-Amino-6-(1-D-ribitylamino)uracil + L-Tyrosine + S-Adenosyl-L-methionine <=> 5-Amino-5-(4-hydroxybenzyl)-6-(D-ribitylimino)-5,6-dihydrouracil + Iminoglycine + L-Methionine + 5'-Deoxyadenosine (R12161, EC 2.5.1.147). Catalysed by 5-amino-6-(D-ribitylamino)uracil---L-tyrosine 4-hydroxyphenyl transferase: cofH (HGR01_07355).
5-Amino-5-(4-hydroxybenzyl)-6-(D-ribitylimino)-5,6-dihydrouracil => 7,8-Didemethyl-8-hydroxy-5-deazariboflavin. 5-Amino-5-(4-hydroxybenzyl)-6-(D-ribitylimino)-5,6-dihydrouracil + S-Adenosyl-L-methionine <=> 7,8-Didemethyl-8-hydroxy-5-deazariboflavin + Ammonia + L-Methionine + 5'-Deoxyadenosine (R12162, EC 4.3.1.32). Catalysed by 7,8-didemethyl-8-hydroxy-5-deazariboflavin synthase: cofG (HGR01_34745).
(2R)-O-Phospho-3-sulfolactate => (2R)-3-Sulfolactate. (2R)-O-Phospho-3-sulfolactate + H2O <=> (2R)-3-Sulfolactate + Orthophosphate (R05789, EC 3.1.3.71). Catalysed by 2-phosphosulfolactate phosphatase: HGR01_10690, HGR01_18955.
(2R)-3-Sulfolactate => 3-Sulfopyruvate. (2R)-3-Sulfolactate + NAD+ <=> 3-Sulfopyruvate + NADH + H+ (R07136, EC 1.1.1.37). Catalysed by malate dehydrogenase: mdh.
D-Fructose 6-phosphate => D-Fructose 1,6-bisphosphate. ATP + D-Fructose 6-phosphate <=> ADP + D-Fructose 1,6-bisphosphate (R00756, EC 2.7.1.11). Catalysed by ATP-dependent phosphofructokinase / diphosphate-dependent phosphofructokinase: HGR01_12000, HGR01_12860.
L-Serine => 5,10-Methylenetetrahydromethanopterin. L-Serine + 5,6,7,8-Tetrahydromethanopterin <=> 5,10-Methylenetetrahydromethanopterin + Glycine + H2O (R09099, EC 2.1.2.1). Catalysed by glycine hydroxymethyltransferase: HGR01_07835.
2-Phospho-D-glycerate <=> 3-Phospho-D-glycerate (R01518, EC 5.4.2.12). Catalysed by 2,3-bisphosphoglycerate-independent phosphoglycerate mutase: HGR01_14330.
Pyruvate => Phosphoenolpyruvate. ATP + Pyruvate + H2O <=> AMP + Phosphoenolpyruvate + Orthophosphate (R00199, EC 2.7.9.2). Catalysed by pyruvate, water dikinase: ppsA (HGR01_01290), HGR01_08005, HGR01_08755, ppsA (HGR01_12625).
S-(Hydroxymethyl)glutathione => S-Formylglutathione. S-(Hydroxymethyl)glutathione + NAD+ <=> S-Formylglutathione + NADH + H+ (R06983, EC 1.1.1.284). Catalysed by S-(hydroxymethyl)glutathione dehydrogenase / alcohol dehydrogenase: HGR01_35055.
S-Formylglutathione => Formate. S-Formylglutathione + H2O <=> Formate + Glutathione (R00527, EC 3.1.2.12). Catalysed by S-formylglutathione hydrolase: fghA (HGR01_31945).

The pathway described above: Methane metabolism - Tolypothrix sp. PCC 7712
KEGG pathway toz00680
Class: Metabolism > Energy metabolism
